One subsystem of Magnetospirillum_magneticum_AMB (FreilichLab/Supplementary_methanogenesis), a genome-scale metabolic model of Paramagnetospirillum magneticum: 13 reactions and 10 genes.
The model file names no subsystems; reactions are grouped by the subsystem or pathway that their identifiers have in BiGG, VMH, KEGG or MetaCyc, so a group may be only a fragment of its pathway.

reaction | equation | compartment | EC | gene rule | PMID
cellobiose glucohydrolase | H2O + CELB -> 2 D-Glucose | cytosol_0 | 3.2.1.21, 3.2.1.74 | fig_6666666_883286_peg_229 | -
Amylomaltase (maltotetraose) | Maltotetraose + Maltose <-> Maltopentaose + D-Glucose | cytosol_0 | 2.4.1.25, 2.4.1.8, 3.2.1.20 | fig_6666666_883286_peg_3230 | -
Amylomaltase (maltotriose) | Amylotriose + Maltose <-> Maltotetraose + D-Glucose | cytosol_0 | 2.4.1.25, 2.4.1.8, 3.2.1.20 | fig_6666666_883286_peg_3230 | -
Amylomaltase (maltopentaose) | Maltopentaose + Maltose <-> Maltohexaose + D-Glucose | cytosol_0 | 2.4.1.25, 2.4.1.8, 3.2.1.20 | fig_6666666_883286_peg_3230 | -
Reaction Added from: gene association: original name:UDP-D-glucuronate carboxy-lyase (UDP-D-xylose-forming) added from:Magnetospirillum_SEED_model | H+ + UDPglucuronate <-> UDP-xylose + CO2 | cytosol_0 | 4.1.1.35 | - | -
Maltose alpha-D-glucosylmutase | Maltose <-> TRHL | cytosol_0 | 5.4.99.16 | fig_6666666_883286_peg_4469 or fig_6666666_883286_peg_4468 | -
Reaction Added from: gene association: original name:cellobiose glucohydrolase added from:Magnetospirillum_SEED_model | beta-Cellobiose + H2O <-> 2 beta-D-Glucose | cytosol_0 | 3.2.1.21 | - | -
UDPglucuronate 4-epimerase | UDPglucuronate <-> UDPgalacturonate | cytosol_0 | 5.1.3.6 | fig_6666666_883286_peg_2726 | -
3 phospho D glyceroyl phosphate alpha D glucose 1 phosphate 6 phosphotransferase | H+ + 1,3-Bisphospho-D-glycerate + Glucose-1-phosphate <-> alpha-D-glucose-1,6-biphosphate + 3-Phosphoglycerate | cytosol_0 | 2.7.1.106 | fig_6666666_883286_peg_2451 | -
ATP alpha D glucose 1 phosphate adenylyltransferase | ATP + Glucose-1-phosphate <-> ADPglucose + PPi | cytosol_0 | 2.7.7.27 | fig_6666666_883286_peg_2234 | -
CTP alpha D glucose 1 phosphate cytidylyltransferase | Glucose-1-phosphate + CTP <-> CDP-glucose + PPi | cytosol_0 | 2.7.7.33 | fig_6666666_883286_peg_126 | -
GTP:alpha-D-glucose-1-phosphate guanylyltransferase | GTP + Glucose-1-phosphate <-> GDP-glucose + PPi | cytosol_0 | 2.7.7.34 | fig_6666666_883286_peg_138 or fig_6666666_883286_peg_4398 | -
cellobiose glucohydrolase | H2O + CELB -> 2 beta-D-Glucose | cytosol_0 | 3.2.1.21 | fig_6666666_883286_peg_229 | -

Genes: fig_6666666_883286_peg_3230, fig_6666666_883286_peg_229, fig_6666666_883286_peg_4469, fig_6666666_883286_peg_4468, fig_6666666_883286_peg_2726, fig_6666666_883286_peg_2451, fig_6666666_883286_peg_2234, fig_6666666_883286_peg_126, fig_6666666_883286_peg_138, fig_6666666_883286_peg_4398

Subsystem: Starch and sucrose metabolism